One subsystem of iCN718 strain model 470.774, a genome-scale metabolic model of Acinetobacter baumannii strain 470.774: 19 reactions and 28 genes.

reaction | equation | compartment | EC | gene rule | PMID
Malic enzyme (NAD) | L-Malate + Nicotinamide adenine dinucleotide → CO2 + Nicotinamide adenine dinucleotide - reduced + Pyruvate | cytosol | 1.1.1.38, 1.1.1.39 | ABAYE3731 or ABAYE1138 | -
Phosphoenolpyruvate synthase | ATP C10H12N5O13P3 + H2O + Pyruvate → AMP C10H12N5O7P + 2 H+ + Phosphoenolpyruvate + Phosphate | cytosol | 2.7.9.2 | ABAYE1391 | -
Phosphoenolpyruvate carboxylase | CO2 + H2O + Phosphoenolpyruvate → H+ + Oxaloacetate + Phosphate | cytosol | 4.1.1.31 | ABAYE0028 | -
Phosphoenolpyruvate carboxykinase (GTP) | GTP C10H12N5O14P3 + Oxaloacetate ⇌ CO2 + GDP C10H12N5O11P2 + Phosphoenolpyruvate | cytosol | 4.1.1.32 | ABAYE0818 | -
ITPOXAL | ITP C10H11N4O14P3 + Oxaloacetate ⇌ CO2 + IDP C10H11N4O11P2 + Phosphoenolpyruvate | cytosol | - | - | -
D-lactate dehydrogenase | D-Lactate + Nicotinamide adenine dinucleotide ⇌ H+ + Nicotinamide adenine dinucleotide - reduced + Pyruvate | cytosol | 1.1.1.28 | ABAYE3796 | -
L-lactate dehydrogenase | L-Lactate + Nicotinamide adenine dinucleotide ⇌ H+ + Nicotinamide adenine dinucleotide - reduced + Pyruvate | cytosol | 1.1.1.27 | lldD | -
L24DC | CO2 + Pyruvate ⇌ Enol-oxaloacetate | cytosol | - | ABAYE1027 | -
Malic enzyme (NADP) | L-Malate + Nicotinamide adenine dinucleotide phosphate → CO2 + Nicotinamide adenine dinucleotide phosphate - reduced + Pyruvate | cytosol | 1.1.1.40 | ABAYE3731 or ABAYE1138 | -
(S)-Malate:(acceptor) oxidoreductase | Flavin adenine dinucleotide oxidized + L-Malate → Flavin adenine dinucleotide reduced + Oxaloacetate | cytosol | 1.1.5.4 | ABAYE2869 | -
Aldehyde dehydrogenase (acetaldehyde, NADP) | Acetaldehyde + H2O + Nicotinamide adenine dinucleotide phosphate ⇌ Acetate + 2 H+ + Nicotinamide adenine dinucleotide phosphate - reduced | cytosol | 1.2.1.-, 1.2.1.4, 1.2.1.5 | ABAYE1028 or ABAYE1460 or ABAYE2333 or ABAYE2837 | -
Acetate kinase | Acetate + ATP C10H12N5O13P3 ⇌ Acetyl phosphate + ADP C10H12N5O10P2 | cytosol | 2.7.2.1, 2.7.2.15 | ABAYE3282 | -
Phosphotransacetylase | Acetyl-CoA + Phosphate ⇌ Acetyl phosphate + Coenzyme A | cytosol | 2.3.1.8 | ABAYE1138 or ABAYE3283 | -
AADb | Acetate + ATP C10H12N5O13P3 ⇌ Acetyl-adenylate + Diphosphate | cytosol | - | ABAYE0179 or ABAYE1413 or ABAYE3766 | -
AADa | Acetyl-adenylate + Coenzyme A ⇌ Acetyl-CoA + AMP C10H12N5O7P | cytosol | - | ABAYE0179 or ABAYE1413 or ABAYE3766 | -
Acetyl-CoA C-acetyltransferase | 2 Acetyl-CoA → Acetoacetyl-CoA + Coenzyme A | cytosol | 2.3.1.9 | ABAYE0629 or ABAYE0638 or ABAYE1916 or ABAYE2307 | -
2-alpha-Hydroxyethylthiamine diphosphate lipoamide | Hydroxy ethyl Thiamin diphosphate + Lipoamide C8H15NOS2 ⇌ S-Acetyldihydrolipoamide + Thiamine diphosphate | cytosol | - | ABAYE0157 or (ABAYE1947 or ABAYE1948) | -
Lactoylglutathione lyase | Reduced glutathione + Methylglyoxal ⇌ (R)-S-Lactoylglutathione | cytosol | 4.4.1.5 | ABAYE1052 | -
Hydroxyacylglutathione hydrolase | H2O + (R)-S-Lactoylglutathione → Reduced glutathione + H+ + D-Lactate | cytosol | 3.1.2.6 | ABAYE1362 or ABAYE1940 | -

Genes: ABAYE1391, ABAYE3796, ABAYE1138, ABAYE3283, ABAYE3282, ABAYE0028, ABAYE3731, ABAYE0629, ABAYE0638, ABAYE1916, ABAYE2307, ABAYE1052, ABAYE1362, ABAYE1940, lldD, ABAYE2869, ABAYE1028, ABAYE1460, ABAYE2333, ABAYE2837, ABAYE0818, ABAYE0179, ABAYE1413, ABAYE3766, ABAYE0157, ABAYE1947, ABAYE1948, ABAYE1027

Subsystem: Pyruvate metabolism